One subsystem of KBase model GCF_000006785.2, a genome-scale metabolic model of Streptococcus pyogenes M1 GAS: 6 reactions and 3 genes.
The model file names no subsystems; reactions are grouped by the subsystem or pathway that their identifiers have in BiGG, VMH, KEGG or MetaCyc, so a group may be only a fragment of its pathway.

- Acetyl-CoA + Hexanoyl-CoA <-> CoA + 3-Oxooctanoyl-CoA in the cytosol. Hexanoyl-CoA:acetyl-CoA C-acyltransferase (EC 2.3.1.16), encoded by SPy_0140 and SPy_1637 and SPy_0524. KEGG R04747.
- Acetyl-CoA + Octanoyl-CoA <-> CoA + 3-Oxodecanoyl-CoA in the cytosol. Octanoyl-CoA:acetyl-CoA C-acyltransferase (EC 2.3.1.16), encoded by SPy_0140 and SPy_0524 and SPy_1637. KEGG R03778.
- Acetyl-CoA + Myristoyl-CoA <-> CoA + 3-Oxopalmitoyl-CoA in the cytosol. myristoyl-CoA:acetylCoA C-myristoyltransferase (EC 2.3.1.155, 2.3.1.16), encoded by SPy_0140 and SPy_0524 and SPy_1637. KEGG R03991.
- Acetyl-CoA + Decanoyl-CoA <-> CoA + 3-Oxododecanoyl-CoA in the cytosol. Decanoyl-CoA:acetyl-CoA C-acyltransferase (EC 2.3.1.16), encoded by SPy_0140 and SPy_1637 and SPy_0524. KEGG R04742.
- Acetyl-CoA + Butyryl-CoA <-> CoA + 3-Oxohexanoyl-CoA in the cytosol. butanoyl-CoA:acetyl-CoA C-butanoyltransferase (EC 2.3.1.16, 2.3.1.9), encoded by (SPy_0140 and SPy_1637 and SPy_0524) or (SPy_0140 and SPy_1637 and SPy_0524). KEGG R01177.
- Acetyl-CoA + Lauroyl-CoA <-> CoA + 3-Oxotetradecanoyl-CoA in the cytosol. Lauroyl-CoA:acetyl-CoA C-acyltransferase (EC 2.3.1.16), encoded by SPy_0140 and SPy_1637 and SPy_0524. KEGG R03858.

Subsystem: Fatty acid elongation